A KEGG organism pathway
Organism: Mycobacterium avium subsp. paratuberculosis MAP4 (Prokaryotes > Bacteria > Actinomycetota > Mycobacterium)
Derived from the reference map by orthology, which does not show that the pathway is active here.
Only part of this genome's gene assignments is listed here.

Reactions:
2-Oxo-3-hydroxy-4-phosphobutanoate <=> O-Phospho-4-hydroxy-L-threonine. O-Phospho-4-hydroxy-L-threonine + 2-Oxoglutarate <=> 2-Oxo-3-hydroxy-4-phosphobutanoate + L-Glutamate (R05085, EC 2.6.1.52). Catalysed by phosphoserine aminotransferase: MAP4_3037.
Pyridoxine phosphate => Pyridoxal phosphate. Pyridoxine phosphate + Oxygen <=> Hydrogen peroxide + Pyridoxal phosphate (R00278, EC 1.4.3.5). Catalysed by pyridoxamine 5'-phosphate oxidase: MAP4_3032.
D-Ribose 5-phosphate + D-Glyceraldehyde 3-phosphate + L-Glutamine => Pyridoxal phosphate. D-Ribose 5-phosphate + D-Glyceraldehyde 3-phosphate + L-Glutamine <=> Pyridoxal phosphate + L-Glutamate + 3 H2O + Orthophosphate (R10089, EC 4.3.3.6). Catalysed by pyridoxal 5'-phosphate synthase pdxS subunit: MAP4_1106; pyridoxal 5'-phosphate synthase pdxT subunit: MAP4_1108.
O-Phospho-4-hydroxy-L-threonine => 4-Hydroxy-L-threonine. O-Phospho-4-hydroxy-L-threonine + H2O <=> 4-Hydroxy-L-threonine + Orthophosphate (R05086, EC 4.2.3.1). Catalysed by threonine synthase: MAP4_1356.
Pyridoxine <=> Pyridoxal. Pyridoxine + NADP+ <=> Pyridoxal + NADPH + H+ (R01708, EC 1.1.1.65). Catalysed by pyridoxine 4-dehydrogenase: MAP4_1096, MAP4_4169.
Pyridoxine <=> Pyridoxal. Pyridoxine + Oxygen <=> Pyridoxal + Hydrogen peroxide (R01711, EC 1.4.3.5). Catalysed by pyridoxamine 5'-phosphate oxidase: MAP4_3032.
Pyridoxamine phosphate => Pyridoxal phosphate. Pyridoxamine phosphate + H2O + Oxygen <=> Pyridoxal phosphate + Ammonia + Hydrogen peroxide (R00277, EC 1.4.3.5). Catalysed by pyridoxamine 5'-phosphate oxidase: MAP4_3032.
Pyridoxamine <=> Pyridoxal. Pyridoxamine + H2O + Oxygen <=> Pyridoxal + Ammonia + Hydrogen peroxide (R01710, EC 1.4.3.5). Catalysed by pyridoxamine 5'-phosphate oxidase: MAP4_3032.

This pathway is Vitamin B6 metabolism - Mycobacterium avium subsp. paratuberculosis MAP4.
KEGG pathway mao00750
Class: Metabolism > Metabolism of cofactors and vitamins

Modules complete in this genome:
Pyridoxal phosphate biosynthesis, R5P + glyceraldehyde-3P + glutamine => pyridoxal-P (M00916)
